Glutamate metabolism in Bacillus cereus FRI 35
Subsystem of AGORA2 Bacillus cereus FRI 35, a genome-scale metabolic model of Bacillus cereus FRI 35, version 2.01. It holds 16 reactions and 28 genes.

1. 1-pyrroline-5-carboxylate dehydrogenase (P5CD), EC 1.5.1.12
   1-Pyrroline-5-carboxylate + 2 Water + Nicotinamide adenine dinucleotide -> L-glutamate + proton + Nicotinamide adenine dinucleotide - reduced  (cytosol)
   Genes: BCK_RS06565
   MetaNetX MNXR69619

2. ATP:L-glutamate 1-phosphotransferase (G1PT)
   ATP + L-glutamate + proton <-> ADP + L-Glutamyl 1-phosphate  (cytosol)
   Genes: BCK_RS10240 or WP_001036347.1

3. Glutamine Synthetase (GLNS), EC 6.3.1.2
   ATP + L-glutamate + Ammonium -> ADP + L-glutamine + proton + hydrogenphosphate  (cytosol)
   Genes: 1217984.3.3371_18.peg
   Rhea 16172; KEGG R00253; MetaNetX MNXR100024

4. L-Glutamine:D-glutamyl-peptide 5-glutamyltransferase (GLUGT)
   D-Glutamyl-peptide + L-glutamine <-> 5-L-Glutamyl-D-glutamyl-peptide + Ammonium  (cytosol)
   Genes: BCK_RS16095 or WP_000635350.1

5. glutaminase (GLUN), EC 1.4.1.13, 1.4.7.1, 3.5.1.2, 3.5.1.38, 4.3.3.6, 6.3.4.2, 6.3.5.2, 6.3.5.4, 6.3.5.5
   L-glutamine + Water -> L-glutamate + Ammonium  (cytosol)
   Genes: 1217984.3.1139.peg
   Rhea 15892; KEGG R00256; MetaNetX MNXR100030

6. Glutamate Decarboxylase (GLUDC), EC 4.1.1.15
   L-glutamate + proton -> 4-Aminobutanoate + Carbon dioxide  (cytosol)
   Genes: (BCK_RS22105 or WP_001135423.1) or (BCK_RS16100 or WP_001075280.1 or WP_000084887.1)
   Rhea 17788; KEGG R00261; MetaNetX MNXR95942

7. 4-aminobutyrate transaminase (ABTA), EC 2.6.1.19
   4-Aminobutanoate + 2-Oxoglutarate -> L-glutamate + Succinic semialdehyde  (cytosol)
   Genes: BCK_RS13690 or BCK_RS06485

8. glutamate dehydrogenase (NAD) (GLUDxi), EC 1.4.1.4
   L-glutamate + Water + Nicotinamide adenine dinucleotide -> 2-Oxoglutarate + proton + Nicotinamide adenine dinucleotide - reduced + Ammonium  (cytosol)
   Genes: 1217984.3.186_6.peg
   MetaNetX MNXR82979

9. D-alanine transaminase (ALATA_D), EC 2.6.1.21
   2-Oxoglutarate + D-alanine <-> D-Glutamate + Pyruvate  (cytosol)
   Genes: (BCK_RS09745 or BCK_RS24160) or (WP_000648394.1 or WP_049112924.1)
   MetaNetX MNXR629

10. D-Glutamate hydro-lyase (cyclizing) (GLUHL)
   D-Glutamate <-> 5-Oxo-D-proline + Water  (cytosol)
   Genes: BCK_RS13655 or WP_000621724.1

11. D-Glutamate(D-aspartate):oxygen oxidoreductase (deaminating) (GLUOOR)
   D-Glutamate + Water + O2 -> 2-Oxoglutarate + Hydrogen peroxide + Ammonium  (cytosol)
   Genes: WP_001215256.1

12. glutamate dehydrogenase (NADP) (GLUDy), EC 1.4.1.4
   L-glutamate + Water + Nicotinamide adenine dinucleotide phosphate <-> 2-Oxoglutarate + proton + Nicotinamide adenine dinucleotide phosphate - reduced + Ammonium  (cytosol)
   Genes: 1217984.3.186_2.peg
   MetaNetX MNXR82980

13. L-Glutamate:NADP+ oxidoreductase (transaminating) (GLUOX), EC 1.4.1.13
   2 L-glutamate + Nicotinamide adenine dinucleotide phosphate <-> 2-Oxoglutarate + L-glutamine + proton + Nicotinamide adenine dinucleotide phosphate - reduced  (cytosol)
   Genes: (BCK_RS21685 or BCK_RS05685) and unknown gene
   MetaNetX MNXR31609

14. glutamate synthase (NADH2) (GLUSx), EC 1.4.1.13
   2-Oxoglutarate + L-glutamine + proton + Nicotinamide adenine dinucleotide - reduced -> 2 L-glutamate + Nicotinamide adenine dinucleotide  (cytosol)
   Genes: 1217984.3.1109_1.peg
   MetaNetX MNXR31608

15. glutamate racemase (GLUR), EC 5.1.1.3
   D-Glutamate <-> L-glutamate  (cytosol)
   Genes: 1217984.3.2576.peg or 1217984.3.798.peg
   MetaNetX MNXR31606

16. 1-pyrroline-5-carboxylate dehydrogenase (PUTA3), EC 1.5.1.12
   L-Glutamate 5-semialdehyde + Water + Nicotinamide adenine dinucleotide -> L-glutamate + 2 proton + Nicotinamide adenine dinucleotide - reduced  (cytosol)
   Genes: BCK_RS06565
   MetaNetX MNXR32297

Genes: BCK_RS13690, BCK_RS06485, BCK_RS09745, BCK_RS24160, WP_000648394.1, WP_049112924.1, BCK_RS10240, WP_001036347.1, 1217984.3.3371_18.peg, BCK_RS22105, WP_001135423.1, BCK_RS16100, WP_001075280.1, WP_000084887.1, 1217984.3.186_6.peg, 1217984.3.186_2.peg, BCK_RS16095, WP_000635350.1, BCK_RS13655, WP_000621724.1, 1217984.3.1139.peg, WP_001215256.1, BCK_RS21685, BCK_RS05685, 1217984.3.2576.peg, 1217984.3.798.peg, 1217984.3.1109_1.peg, BCK_RS06565